One subsystem of 525263.3 (emmamglass/ProbioticsAndWomensHealth), a genome-scale metabolic model of Corynebacterium lipophiloflavum DSM 44291: 3 reactions and 1 gene.
The model file names no subsystems; reactions are grouped by the subsystem or pathway that their identifiers have in BiGG, VMH, KEGG or MetaCyc, so a group may be only a fragment of its pathway.
Identifiers like rru:Rru_A0629 are KEGG genes, often of other species, which seem to stand in for this genome's matching genes.

- NADPH + H+ + Geranylgeranyl diphosphate <=> Dihydrogeranylgeranyl diphosphate + NADP in the cytosol. RXN-7658 (EC 1.3.1.-), encoded by rru:Rru_A0629.
- NADPH + H+ + Dihydrogeranylgeranyl diphosphate <=> NADP + Tetrahydrogeranylgeranyl diphosphate in the cytosol. RXN-7659 (EC 1.3.1.-), encoded by rru:Rru_A0629.
- Tetrahydrogeranylgeranyl diphosphate + NADPH + H+ <=> NADP + Phytyl diphosphate in the cytosol. RXN-7660 (EC 1.3.1.-), encoded by rru:Rru_A0629.

Subsystem: phytyl diphosphate biosynthesis